A KEGG organism pathway
Organism: Lysobacter antibioticus 76 (Prokaryotes > Bacteria > other Gammaproteobacteria > Lysobacter)
The steps and any description are KEGG's general ones. This genome's genes are matched to them by orthology.

Reactions
  UDP-alpha-D-galactose <=> UDP-glucose. UDP-glucose <=> UDP-alpha-D-galactose (R00291, EC 5.1.3.2). Catalysed by UDP-glucose 4-epimerase: galE (LA76x_1670), galE (LA76x_2672).
  2-Dehydro-3-deoxy-D-galactonate => 2-Dehydro-3-deoxy-6-phospho-D-galactonate. ATP + 2-Dehydro-3-deoxy-D-galactonate <=> ADP + 2-Dehydro-3-deoxy-6-phospho-D-galactonate (R03387, EC 2.7.1.58). Catalysed by 2-dehydro-3-deoxygalactonokinase: LA76x_0722.
  2-Dehydro-3-deoxy-6-phospho-D-galactonate => D-Glyceraldehyde 3-phosphate. 2-Dehydro-3-deoxy-6-phospho-D-galactonate <=> Pyruvate + D-Glyceraldehyde 3-phosphate (R01064, EC 4.1.2.21). Catalysed by 2-dehydro-3-deoxyphosphogalactonate aldolase: LA76x_0721.
  D-Tagatose 6-phosphate <=> D-Tagatose 1,6-bisphosphate. D-Tagatose 6-phosphate + ATP <=> D-Tagatose 1,6-bisphosphate + ADP (R03236, EC 2.7.1.11). Catalysed by ATP-dependent phosphofructokinase / diphosphate-dependent phosphofructokinase: LA76x_4220.
  D-Tagatose 1,6-bisphosphate <=> Glycerone phosphate + D-Glyceraldehyde 3-phosphate (R01069, EC 4.1.2.40). Catalysed by D-tagatose-1,6-bisphosphate aldolase subunit GatZ/KbaZ: LA76x_1662.
  alpha-D-Glucose <=> alpha-D-Glucose 6-phosphate. ATP + alpha-D-Glucose <=> ADP + alpha-D-Glucose 6-phosphate (R01786, EC 2.7.1.2). Catalysed by glucokinase: glk (LA76x_1757), glk (LA76x_2448), LA76x_4841.
  Galactan => D-Galactose. Galactan + H2O <=> D-Galactose + Galactan (R01105, EC 3.2.1.23). Catalysed by beta-galactosidase: bga (LA76x_0720).
  Sucrose => D-Glucose + D-Fructose. Sucrose + H2O <=> D-Fructose + D-Glucose (R00801, EC 3.2.1.20). Catalysed by alpha-glucosidase: LA76x_1665, LA76x_1756, LA76x_4557.
  D-Glucose 1-phosphate <=> UDP-glucose. UTP + D-Glucose 1-phosphate <=> Diphosphate + UDP-glucose (R00289, EC 2.7.7.9). Catalysed by UTP--glucose-1-phosphate uridylyltransferase: galU (LA76x_2324).
  D-Glucose 1-phosphate <=> alpha-D-Glucose 6-phosphate (R00959, EC 5.4.2.2). Catalysed by phosphomannomutase / phosphoglucomutase: LA76x_4631.
  D-Galactosamine 6-phosphate => D-Tagatose 6-phosphate. D-Galactosamine 6-phosphate + H2O <=> D-Tagatose 6-phosphate + Ammonia (R08365, EC 3.5.99.-). Catalysed by D-galactosamine 6-phosphate deaminase/isomerase: LA76x_1664.

This pathway is Galactose metabolism - Lysobacter antibioticus 76.
KEGG pathway lab00052
Class: Metabolism > Carbohydrate metabolism
